Transport, extracellular in Bifidobacterium longum subsp. infantis
Subsystem of Bifidobacterium longum infantis ATCC 15697 (SysBioengLab/iLR578), a genome-scale metabolic model of Bifidobacterium longum subsp. infantis. It holds 134 reactions and 79 genes.

1. S-Propane-1,2-diol facilitated transport (12PPDt)
   (S)-propane-1,2-diol [extracellular] <-> (S)-propane-1,2-diol [cytoplasm]

2. 4-aminobenzoic acid transport via proton symport (4ABZt2)
   4-Aminobenzoate [extracellular] + H+ [extracellular] -> 4-Aminobenzoate [cytoplasm] + H+ [cytoplasm]

3. Acetaldehyde Reversible Transport (ACALDt)
   acetaldehyde [extracellular] <-> acetaldehyde [cytoplasm]

4. N-acetylneuraminic acid uptake via ABC transporter (ACNAMabc)
   N-acetylneuraminate [extracellular] + ATP [cytoplasm] + H2O [cytoplasm] -> N-acetylneuraminate [cytoplasm] + ADP [cytoplasm] + H+ [cytoplasm] + phosphate [cytoplasm]

5. Acetate Reversible Transport via Proton Symport (ACt2r), EC 2.7.8.7
   acetate [extracellular] + H+ [extracellular] <-> acetate [cytoplasm] + H+ [cytoplasm]

6. adenine transport in via proton symport, reversible (ADEt2r)
   Adenine [extracellular] + H+ [extracellular] <-> Adenine [cytoplasm] + H+ [cytoplasm]

7. L-alanyl-L-aspartate transport via ABC system (ALAASPabc)
   L-alanyl-L-aspartate [extracellular] + ATP [cytoplasm] + H2O [cytoplasm] -> ADP [cytoplasm] + L-alanyl-L-aspartate [cytoplasm] + H+ [cytoplasm] + phosphate [cytoplasm]
   Genes: Blon_1480 or Blon_2008 or Blon_2420 or (Blon_0053 and Blon_0055 and Blon_0056) or Blon_0832 or Blon_0872

8. L-alanyl-L-glutamine transport via ABC system (ALAGLNabc)
   L-alanyl-L-glutamine [extracellular] + ATP [cytoplasm] + H2O [cytoplasm] -> ADP [cytoplasm] + L-alanyl-L-glutamine [cytoplasm] + H+ [cytoplasm] + phosphate [cytoplasm]
   Genes: Blon_1480 or Blon_2008 or Blon_2420 or (Blon_0053 and Blon_0055 and Blon_0056) or Blon_0832 or Blon_0872

9. L-alanyl-L-glutamate transport via ABC system (ALAGLUabc)
   L-alanyl-L-glutamate [extracellular] + ATP [cytoplasm] + H2O [cytoplasm] -> ADP [cytoplasm] + L-alanyl-L-glutamate [cytoplasm] + H+ [cytoplasm] + phosphate [cytoplasm]
   Genes: Blon_1480 or Blon_2008 or Blon_2420 or (Blon_0053 and Blon_0055 and Blon_0056) or Blon_0832 or Blon_0872

10. L-alanylglycine transport via ABC system (ALAGLYabc)
   L-alanylglycine [extracellular] + ATP [cytoplasm] + H2O [cytoplasm] -> ADP [cytoplasm] + L-alanylglycine [cytoplasm] + H+ [cytoplasm] + phosphate [cytoplasm]
   Genes: Blon_1480 or Blon_2008 or Blon_2420 or (Blon_0053 and Blon_0055 and Blon_0056) or Blon_0832 or Blon_0872

11. L-alanyl-L-histidine transport via ABC system (ALAHISabc)
   L-alanyl-L-histidine [extracellular] + ATP [cytoplasm] + H2O [cytoplasm] -> ADP [cytoplasm] + L-alanyl-L-histidine [cytoplasm] + H+ [cytoplasm] + phosphate [cytoplasm]
   Genes: Blon_1480 or Blon_2008 or Blon_2420 or (Blon_0053 and Blon_0055 and Blon_0056) or Blon_0832 or Blon_0872

12. L-alanyl-L-leucine transport via ABC system (ALALEUabc)
   L-alanyl-L-leucine [extracellular] + ATP [cytoplasm] + H2O [cytoplasm] -> ADP [cytoplasm] + L-alanyl-L-leucine [cytoplasm] + H+ [cytoplasm] + phosphate [cytoplasm]
   Genes: Blon_1480 or Blon_2008 or Blon_2420 or (Blon_0053 and Blon_0055 and Blon_0056) or Blon_0832 or Blon_0872

13. L-alanyl-L-threonine transport via ABC system (ALATHRabc)
   L-alanyl-L-threonine [extracellular] + ATP [cytoplasm] + H2O [cytoplasm] -> ADP [cytoplasm] + L-alanyl-L-threonine [cytoplasm] + H+ [cytoplasm] + phosphate [cytoplasm]
   Genes: Blon_1480 or Blon_2008 or Blon_2420 or (Blon_0053 and Blon_0055 and Blon_0056) or Blon_0832 or Blon_0872

14. L-Alanine Reversible Transport via Proton Symport (ALAt2r)
   L-alanine [extracellular] + H+ [extracellular] <-> L-alanine [cytoplasm] + H+ [cytoplasm]

15. arbutin transport via PEP:Pyr PTS (ARBTpts)
   Arbutin [extracellular] + Phosphoenolpyruvate [cytoplasm] -> Arbutin 6-phosphate [cytoplasm] + pyruvate [cytoplasm]
   Genes: Blon_0178 and Blon_2183

16. L-arganine reversible transport via proton symport (ARGt2r)
   L-argininium(1+) [extracellular] + H+ [extracellular] <-> L-argininium(1+) [cytoplasm] + H+ [cytoplasm]

17. L-asparagine reversible transport via proton symport (ASNt2r)
   L-asparagine [extracellular] + H+ [extracellular] <-> L-asparagine [cytoplasm] + H+ [cytoplasm]

18. L-aspartate reversible transport via proton symport (ASPt2r)
   L-aspartate(1-) [extracellular] + H+ [extracellular] <-> L-aspartate(1-) [cytoplasm] + H+ [cytoplasm]

19. Biotin transport via ABC system (BTNabc)
   ATP [cytoplasm] + Biotin [extracellular] + H2O [cytoplasm] -> ADP [cytoplasm] + Biotin [cytoplasm] + H+ [cytoplasm] + phosphate [cytoplasm]
   Genes: Blon_0134

20. calcium transport via ABC system (CA2abc), EC 3.6.3.8
   ATP [cytoplasm] + calcium(2+) [extracellular] + H2O [cytoplasm] -> ADP [cytoplasm] + calcium(2+) [cytoplasm] + H+ [cytoplasm] + phosphate [cytoplasm]

21. cadmium transport out via ABC system (CD2abc1), EC 3.6.3.3, 3.6.3.46
   ATP [cytoplasm] + Cadmium [cytoplasm] + H2O [cytoplasm] -> ADP [cytoplasm] + Cadmium [extracellular] + H+ [cytoplasm] + phosphate [cytoplasm]
   Genes: Blon_1851 or Blon_0251

22. L-cysteinylglycine transport via ABC system (CGLYabc)
   ATP [cytoplasm] + L-cysteinylglycine [extracellular] + H2O [cytoplasm] -> ADP [cytoplasm] + L-cysteinylglycine [cytoplasm] + H+ [cytoplasm] + phosphate [cytoplasm]
   Genes: Blon_1480 or Blon_2008 or Blon_2420 or (Blon_0053 and Blon_0055 and Blon_0056) or Blon_0832 or Blon_0872

23. Chitobiose transport via ABC system (CHTBSabc)
   ATP [cytoplasm] + N,N-diacetylchitobiose [extracellular] + H2O [cytoplasm] -> ADP [cytoplasm] + N,N-diacetylchitobiose [cytoplasm] + H+ [cytoplasm] + phosphate [cytoplasm]

24. CO2 Transporter via Diffusion (CO2t)
   CO2 [extracellular] <-> CO2 [cytoplasm]

25. cobalt transport in/out via permease (no H+) (COBALTt5)
   Co2+ [cytoplasm] <-> Co2+ [extracellular]
   Genes: Blon_1010

26. L-cysteine reversible transport via proton symport (CYSt2r), EC 2.5.1.47, 2.5.1.65
   L-cysteine [extracellular] + H+ [extracellular] <-> L-cysteine [cytoplasm] + H+ [cytoplasm]

27. Dextrin uptake via ABC transporter (DEXTRINabc)
   ATP [cytoplasm] + Dextrin [extracellular] + H2O [cytoplasm] -> ADP [cytoplasm] + Dextrin [cytoplasm] + H+ [cytoplasm] + phosphate [cytoplasm]

28. Ethanol Reversible Transport (ETOHt)
   ethanol [extracellular] <-> ethanol [cytoplasm]

29. iron (II) transport via ABC system (FE2abc)
   ATP [cytoplasm] + Fe2+ [extracellular] + H2O [cytoplasm] -> ADP [cytoplasm] + Fe2+ [cytoplasm] + H+ [cytoplasm] + phosphate [cytoplasm]
   Genes: Blon_1648

30. iron (III) transport via ABC system (FE3abc), EC 3.6.3.30
   ATP [cytoplasm] + Fe3+ [extracellular] + H2O [cytoplasm] -> ADP [cytoplasm] + Fe3+ [cytoplasm] + H+ [cytoplasm] + phosphate [cytoplasm]

31. Folate secretion (FOLte)
   Folate [cytoplasm] -> Folate [extracellular]

32. formate transport in via proton symport (FORt2r)
   Formate [extracellular] + H+ [extracellular] <-> Formate [cytoplasm] + H+ [cytoplasm]

33. D-fructose transport in via proton symport reversible (FRUt2r)
   D-Fructose [extracellular] + H+ [extracellular] <-> D-Fructose [cytoplasm] + H+ [cytoplasm]

34. L-fucose transport via proton symport (2 per proton) (FUCt2_1)
   2 L-fucose [extracellular] + H+ [extracellular] <-> 2 L-fucose [cytoplasm] + H+ [cytoplasm]

35. D-galactose transport via ABC system (GALabc), EC 5.3.1.9
   ATP [cytoplasm] + D-Galactose [extracellular] + H2O [cytoplasm] -> ADP [cytoplasm] + D-Galactose [cytoplasm] + H+ [cytoplasm] + phosphate [cytoplasm]

36. D-Galactose Transport via Proton Symport (GALt2_2)
   D-Galactose [extracellular] + 2 H+ [extracellular] <-> D-Galactose [cytoplasm] + 2 H+ [cytoplasm]
   Genes: Blon_0431

37. Glycoaldehydye reversible transport (GCALDt)
   glycolaldehyde [extracellular] <-> glycolaldehyde [cytoplasm]

38. glucuronate transport in via proton symport (GLCURt2r)
   D-glucuronate [extracellular] + H+ [extracellular] <-> D-glucuronate [cytoplasm] + H+ [cytoplasm]

39. D-glucose transport via ABC system (GLCabc), EC 3.6.3.17
   ATP [cytoplasm] + D-glucose [extracellular] + H2O [cytoplasm] -> ADP [cytoplasm] + D-glucose [cytoplasm] + H+ [cytoplasm] + phosphate [cytoplasm]
   Genes: (Blon_2444 and Blon_2456 and Blon_2457 and Blon_2458 and Blon_0044 and Blon_0045) or (Blon_2444 and Blon_0044 and Blon_0045) or (Blon_2456 and Blon_2457 and Blon_2458)

40. L-glutamine reversible transport via proton symport (GLNt2r)
   L-glutamine [extracellular] + H+ [extracellular] <-> L-glutamine [cytoplasm] + H+ [cytoplasm]

41. L-glutamate transport via proton symport, reversible (GLUt2r)
   L-glutamate(1-) [extracellular] + H+ [extracellular] <-> L-glutamate(1-) [cytoplasm] + H+ [cytoplasm]

42. Glycyl-L-asparagine transport via ABC system (GLYASNabc)
   ATP [cytoplasm] + Glycyl-L-asparagine [extracellular] + H2O [cytoplasm] -> ADP [cytoplasm] + Glycyl-L-asparagine [cytoplasm] + H+ [cytoplasm] + phosphate [cytoplasm]
   Genes: Blon_1480 or Blon_2008 or Blon_2420 or (Blon_0053 and Blon_0055 and Blon_0056) or Blon_0832 or Blon_0872

43. Glycyl-L-aspartate transport via ABC system (GLYASPabc)
   ATP [cytoplasm] + Glycyl-L-aspartate [extracellular] + H2O [cytoplasm] -> ADP [cytoplasm] + Glycyl-L-aspartate [cytoplasm] + H+ [cytoplasm] + phosphate [cytoplasm]
   Genes: Blon_1480 or Blon_2008 or Blon_2420 or (Blon_0053 and Blon_0055 and Blon_0056) or Blon_0832 or Blon_0872

44. sn-Glycerol 3-phosphate transport via ABC system (GLYC3Pabc), EC 3.6.3.20
   ATP [cytoplasm] + Glycerol 3-phosphate [extracellular] + H2O [cytoplasm] -> ADP [cytoplasm] + Glycerol 3-phosphate [cytoplasm] + H+ [cytoplasm] + phosphate [cytoplasm]
   Genes: Blon_2357 or (Blon_2367 and Blon_2368 and Blon_2369)

45. Gly-Cys ABC transporter (GLYCYSabc)
   ATP [cytoplasm] + Gly-Cys [extracellular] + H2O [cytoplasm] -> ADP [cytoplasm] + Gly-Cys [cytoplasm] + H+ [cytoplasm] + phosphate [cytoplasm]
   Genes: Blon_1480 or Blon_2008 or Blon_2420 or (Blon_0053 and Blon_0055 and Blon_0056) or Blon_0832 or Blon_0872

46. Glycerol Transport via Channel (GLYCt)
   Glycerol [cytoplasm] <-> Glycerol [extracellular]
   Genes: Blon_0250

47. Glycyl-L-glutamine transport via ABC system (GLYGLNabc)
   ATP [cytoplasm] + Glycyl-L-glutamine [extracellular] + H2O [cytoplasm] -> ADP [cytoplasm] + Glycyl-L-glutamine [cytoplasm] + H+ [cytoplasm] + phosphate [cytoplasm]
   Genes: Blon_1480 or Blon_2008 or Blon_2420 or (Blon_0053 and Blon_0055 and Blon_0056) or Blon_0832 or Blon_0872

48. Glycyl-L-glutamate transport via ABC system (GLYGLUabc)
   ATP [cytoplasm] + Glycyl-L-glutamate [extracellular] + H2O [cytoplasm] -> ADP [cytoplasm] + Glycyl-L-glutamate [cytoplasm] + H+ [cytoplasm] + phosphate [cytoplasm]
   Genes: Blon_1480 or Blon_2008 or Blon_2420 or (Blon_0053 and Blon_0055 and Blon_0056) or Blon_0832 or Blon_0872

49. Transport of Glycylleucine by the Apical Pept1 Amino Acid Transporters (GLYLEUPEPT1tc)
   Glycylleucine [extracellular] + H+ [extracellular] -> Glycylleucine [cytoplasm] + H+ [cytoplasm]
   Genes: Blon_1480 or Blon_2008 or Blon_2420 or (Blon_0053 and Blon_0055 and Blon_0056) or Blon_0832 or Blon_0872

50. Glycyl-L-methionine transport via ABC system (GLYMETabc)
   ATP [cytoplasm] + Glycyl-L-methionine [extracellular] + H2O [cytoplasm] -> ADP [cytoplasm] + Glycyl-L-methionine [cytoplasm] + H+ [cytoplasm] + phosphate [cytoplasm]
   Genes: Blon_1480 or Blon_2008 or Blon_2420 or (Blon_0053 and Blon_0055 and Blon_0056) or Blon_0832 or Blon_0872

51. Glycyl-L-phenylalanine transport via ABC system (GLYPHEabc)
   ATP [cytoplasm] + Glycylphenylalanine [extracellular] + H2O [cytoplasm] -> ADP [cytoplasm] + Glycylphenylalanine [cytoplasm] + H+ [cytoplasm] + phosphate [cytoplasm]
   Genes: Blon_1480 or Blon_2008 or Blon_2420 or (Blon_0053 and Blon_0055 and Blon_0056) or Blon_0832 or Blon_0872

52. Glycyl-L-proline transport via ABC system (GLYPROabc)
   ATP [cytoplasm] + Glycylproline [extracellular] + H2O [cytoplasm] -> ADP [cytoplasm] + Glycylproline [cytoplasm] + H+ [cytoplasm] + phosphate [cytoplasm]
   Genes: Blon_1480 or Blon_2008 or Blon_2420 or (Blon_0053 and Blon_0055 and Blon_0056) or Blon_0832 or Blon_0872

53. Glycyl-L-tyrosine transport via ABC system (GLYTYRabc)
   ATP [cytoplasm] + Glycyl-L-tyrosine [extracellular] + H2O [cytoplasm] -> ADP [cytoplasm] + Glycyl-L-tyrosine [cytoplasm] + H+ [cytoplasm] + phosphate [cytoplasm]
   Genes: Blon_1480 or Blon_2008 or Blon_2420 or (Blon_0053 and Blon_0055 and Blon_0056) or Blon_0832 or Blon_0872

54. Glycine Reversible Transport via Proton Symport (GLYt2r)
   Glycine [extracellular] + H+ [extracellular] <-> Glycine [cytoplasm] + H+ [cytoplasm]

55. H2O Transport via Diffusion (H2Ot)
   H2O [extracellular] <-> H2O [cytoplasm]

56. Mercury (Hg+2) ABC transporter (HG2abc)
   ATP [cytoplasm] + H2O [cytoplasm] + Hg2+ [cytoplasm] -> ADP [cytoplasm] + H+ [cytoplasm] + Hg2+ [extracellular] + phosphate [cytoplasm]
   Genes: Blon_1851 or Blon_0251

57. L-histidine reversible transport via proton symport (HISt2r), EC 2.7.1.1, 2.7.1.4
   H+ [extracellular] + L-histidine [extracellular] <-> H+ [cytoplasm] + L-histidine [cytoplasm]

58. H+/K+ Gastric/Non-Gastric P-ATPase And ABC ATPase (HKt), EC 3.6.3.10, 3.6.3.12
   ATP [cytoplasm] + H2O [cytoplasm] + potassium [extracellular] -> ADP [cytoplasm] + H+ [extracellular] + potassium [cytoplasm] + phosphate [cytoplasm]

59. Hypoxanthine Transport (HYXNt)
   Hypoxanthine [extracellular] <-> Hypoxanthine [cytoplasm]
   Genes: Blon_2269

60. L-isoleucine transport via ABC system (ILEabc)
   ATP [cytoplasm] + H2O [cytoplasm] + L-isoleucine [extracellular] -> ADP [cytoplasm] + H+ [cytoplasm] + L-isoleucine [cytoplasm] + phosphate [cytoplasm]
   Genes: (Blon_0577 and Blon_0578 and Blon_0579 and Blon_0580 and Blon_0581) or (Blon_0753 and Blon_0754 and Blon_0755)

61. L-isoleucine reversible transport via proton symport (ILEt2r)
   H+ [extracellular] + L-isoleucine [extracellular] <-> H+ [cytoplasm] + L-isoleucine [cytoplasm]
   Genes: Blon_1094

62. Inulin import through ABC transport system (INULINabc)
   ATP [cytoplasm] + H2O [cytoplasm] + Chicory inulin, 30 monosaccharide units (29 fru, 1 glc) on average [extracellular] -> ADP [cytoplasm] + H+ [cytoplasm] + Chicory inulin, 30 monosaccharide units (29 fru, 1 glc) on average [cytoplasm] + phosphate [cytoplasm]

63. L-leucine transport via ABC system (LEUabc), EC 1.1.1.27
   ATP [cytoplasm] + H2O [cytoplasm] + L-leucine [extracellular] -> ADP [cytoplasm] + H+ [cytoplasm] + L-leucine [cytoplasm] + phosphate [cytoplasm]
   Genes: (Blon_0577 and Blon_0578 and Blon_0579 and Blon_0580 and Blon_0581) or (Blon_0753 and Blon_0754 and Blon_0755)

64. L-leucine reversible transport via proton symport (LEUt2r)
   H+ [extracellular] + L-leucine [extracellular] <-> H+ [cytoplasm] + L-leucine [cytoplasm]
   Genes: Blon_1094

65. L-lysine reversible transport via proton symport (LYSt2r)
   H+ [extracellular] + L-lysinium(1+) [extracellular] <-> H+ [cytoplasm] + L-lysinium(1+) [cytoplasm]

66. L-Lactate Reversible Transport via Proton Symport (L_LACt2r), EC 1.1.1.86
   H+ [extracellular] + (S)-lactate [extracellular] <-> H+ [cytoplasm] + (S)-lactate [cytoplasm]

67. maltohexaose transport via ABC system (MALTHXabc), EC 3.6.3.19
   ATP [cytoplasm] + H2O [cytoplasm] + Maltohexaose [extracellular] -> ADP [cytoplasm] + H+ [cytoplasm] + Maltohexaose [cytoplasm] + phosphate [cytoplasm]
   Genes: Blon_2475

68. Maltotriose transport via ABC system (MALTTRabc), EC 3.6.3.19
   ATP [cytoplasm] + H2O [cytoplasm] + maltotriose [extracellular] -> ADP [cytoplasm] + H+ [cytoplasm] + maltotriose [cytoplasm] + phosphate [cytoplasm]
   Genes: Blon_2475

69. maltose transport via ABC system (MALTabc), EC 3.6.3.19
   ATP [cytoplasm] + H2O [cytoplasm] + Maltose [extracellular] -> ADP [cytoplasm] + H+ [cytoplasm] + Maltose [cytoplasm] + phosphate [cytoplasm]
   Genes: (Blon_2444 and Blon_2456 and Blon_2457 and Blon_2458 and Blon_0044 and Blon_0045) or (Blon_2444 and Blon_0044 and Blon_0045) or (Blon_2456 and Blon_2457 and Blon_2458) or Blon_2475

70. mannotriose transport via ABC transporter (MANTRabc)
   ATP [cytoplasm] + H2O [cytoplasm] + mannotriose (beta-1,4) [extracellular] -> ADP [cytoplasm] + H+ [cytoplasm] + mannotriose (beta-1,4) [cytoplasm] + phosphate [cytoplasm]

71. melibiose transport via ABC system (import) (MELIBabc)
   ATP [cytoplasm] + H2O [cytoplasm] + Melibiose [extracellular] -> ADP [cytoplasm] + H+ [cytoplasm] + Melibiose [cytoplasm] + phosphate [cytoplasm]

72. L-methionyl-L-alanine transport via ABC system (METALAabc)
   ATP [cytoplasm] + H2O [cytoplasm] + L-methionyl-L-alanine [extracellular] -> ADP [cytoplasm] + H+ [cytoplasm] + L-methionyl-L-alanine [cytoplasm] + phosphate [cytoplasm]
   Genes: Blon_1480 or Blon_2008 or Blon_2420 or (Blon_0053 and Blon_0055 and Blon_0056) or Blon_0832 or Blon_0872

73. D-methionine transport via ABC system (METDabc)
   ATP [cytoplasm] + H2O [cytoplasm] + D-Methionine [extracellular] -> ADP [cytoplasm] + H+ [cytoplasm] + D-Methionine [cytoplasm] + phosphate [cytoplasm]
   Genes: Blon_1719 and Blon_1721

74. L-methionine S-oxide transport via ABC system (METSOX1abc)
   ATP [cytoplasm] + H2O [cytoplasm] + L-Methionine Sulfoxide [extracellular] -> ADP [cytoplasm] + H+ [cytoplasm] + L-Methionine Sulfoxide [cytoplasm] + phosphate [cytoplasm]
   Genes: Blon_1719 and Blon_1721

75. L-methionine-S-oxide reductase, reversible (METSOXR1r), EC 1.8.4.13, 1.8.4.14
   L-Methionine Sulfoxide + Reduced thioredoxin <-> H2O + L-methionine + Oxidized thioredoxin  (cytoplasm)
   Genes: Blon_0089

76. L-methionine R-oxide transport via ABC system (METSOX2abc)
   ATP [cytoplasm] + H2O [cytoplasm] + L-methionine-R-sulfoxide [extracellular] -> ADP [cytoplasm] + H+ [cytoplasm] + L-methionine-R-sulfoxide [cytoplasm] + phosphate [cytoplasm]
   Genes: Blon_1719 and Blon_1721

77. L-methionine transport via ABC system (METabc), EC 2.7.7.60
   ATP [cytoplasm] + H2O [cytoplasm] + L-methionine [extracellular] -> ADP [cytoplasm] + H+ [cytoplasm] + L-methionine [cytoplasm] + phosphate [cytoplasm]
   Genes: Blon_1719 and Blon_1721

78. manganese transport in via proton symport (MNt2)
   H+ [extracellular] + Mn2+ [extracellular] -> H+ [cytoplasm] + Mn2+ [cytoplasm]
   Genes: Blon_0444

79. Transport of Thf, Extracellular (MTHFTe)
   5-Methyltetrahydrofolate [cytoplasm] -> 5-Methyltetrahydrofolate [extracellular]

80. Nicotinic acid transport by proton symport reversible (NACt2r)
   H+ [cytoplasm] + Nicotinate [cytoplasm] <-> H+ [extracellular] + Nicotinate [extracellular]

81. Sodium Proton Antiporter (H:Na Is 1:1) (NAt3_1)
   H+ [extracellular] + Sodium [cytoplasm] <-> H+ [cytoplasm] + Sodium [extracellular]
   Genes: Blon_1705 or Blon_2462 or Blon_2462

82. Transport of Ammonium ion (NH4tb), EC 3.2.1.18
   Ammonium [extracellular] <-> Ammonium [cytoplasm]
   Genes: Blon_0223

83. nickel transport via ABC system (NIabc), EC 3.6.3.24
   ATP [cytoplasm] + H2O [cytoplasm] + nickel [extracellular] -> ADP [cytoplasm] + H+ [cytoplasm] + nickel [cytoplasm] + phosphate [cytoplasm]
   Genes: Blon_0109

84. O2 Transport (Diffusion) (O2t)
   O2 [extracellular] <-> O2 [cytoplasm]

85. Oxalate secretion by diffusion (OXAte)
   oxalate(2-) [cytoplasm] -> oxalate(2-) [extracellular]

86. Lead (Pb+2) ABC transporter (PBt)
   ATP [cytoplasm] + H2O [cytoplasm] + Lead [cytoplasm] -> ADP [cytoplasm] + H+ [cytoplasm] + Lead [extracellular] + phosphate [cytoplasm]
   Genes: Blon_1851 or Blon_0251

87. L-phenylalanine reversible transport via proton symport (PHEt2r)
   H+ [extracellular] + L-phenylalanine [extracellular] <-> H+ [cytoplasm] + L-phenylalanine [cytoplasm]
   Genes: Blon_2439

88. phosphate transport via ABC system (PIabc), EC 3.6.3.27
   ATP [cytoplasm] + H2O [cytoplasm] + phosphate [extracellular] -> ADP [cytoplasm] + H+ [cytoplasm] + 2 phosphate [cytoplasm]
   Genes: Blon_0364 and Blon_0365 and Blon_0366

89. Transport of Orthophosphate (PIt6b), EC 3.2.1.18
   H+ [extracellular] + phosphate [extracellular] <-> H+ [cytoplasm] + phosphate [cytoplasm]
   Genes: Blon_1635

90. Pantothenate sodium symporter (PNTOt4)
   Sodium [extracellular] + (R)-Pantothenate [extracellular] -> Sodium [cytoplasm] + (R)-Pantothenate [cytoplasm]

91. Diphosphate export via proton symport (PPIt2e)
   H+ [cytoplasm] + Diphosphate [cytoplasm] -> H+ [extracellular] + Diphosphate [extracellular]
   Genes: Blon_1635

92. proline transporter (PROt4r)
   Sodium [extracellular] + L-proline [extracellular] <-> Sodium [cytoplasm] + L-proline [cytoplasm]
   Genes: Blon_0061

93. Transport of Pyridoxamine via Diffusion (PYDAMtr)
   Pyridoxamine [extracellular] <-> Pyridoxamine [cytoplasm]
   Genes: Blon_1695

94. Transport of Pyridoxine via Diffusion (PYDXNtr)
   Pyridoxine [extracellular] <-> Pyridoxine [cytoplasm]
   Genes: Blon_1695

95. Transport of Pyridoxal (PYDXtr)
   Pyridoxal [extracellular] <-> Pyridoxal [cytoplasm]
   Genes: Blon_1695

96. raffinose transport via ABC system (import) (RAFFabc)
   ATP [cytoplasm] + H2O [cytoplasm] + Raffinose [extracellular] -> ADP [cytoplasm] + H+ [cytoplasm] + phosphate [cytoplasm] + Raffinose [cytoplasm]

97. riboflavin transport in via proton symport reversible (RIBFLVt2r)
   H+ [extracellular] + Riboflavin [extracellular] <-> H+ [cytoplasm] + Riboflavin [cytoplasm]
   Genes: Blon_0723

98. D-ribose transport via ABC system (RIBabc), EC 3.6.3.17
   ATP [cytoplasm] + H2O [cytoplasm] + D-ribose [extracellular] -> ADP [cytoplasm] + H+ [cytoplasm] + phosphate [cytoplasm] + D-ribose [cytoplasm]

99. L-rhamnose transport via proton symport (RMNt2)
   H+ [extracellular] + L-Rhamnose [extracellular] <-> H+ [cytoplasm] + L-Rhamnose [cytoplasm]

100. salicin transport via PEP:Pyr PTS (SALCpts)
   Phosphoenolpyruvate [cytoplasm] + Salicin [extracellular] -> pyruvate [cytoplasm] + Salicin 6-phosphate [cytoplasm]
   Genes: Blon_0178 and Blon_2183

101. L-serine reversible transport via proton symport (SERt2r)
   H+ [extracellular] + L-serine [extracellular] <-> H+ [cytoplasm] + L-serine [cytoplasm]

102. sulfate transport in via proton symport (SO4t2)
   H+ [extracellular] + sulfate [extracellular] <-> H+ [cytoplasm] + sulfate [cytoplasm]

103. stachyose transport via ABC system (import) (STYSabc)
   ATP [cytoplasm] + H2O [cytoplasm] + Stachyose [extracellular] -> ADP [cytoplasm] + H+ [cytoplasm] + phosphate [cytoplasm] + Stachyose [cytoplasm]

104. succinate transport via proton symport (SUCCt2r)
   H+ [extracellular] + Succinate [extracellular] <-> H+ [cytoplasm] + Succinate [cytoplasm]

105. sucrose transport in via proton symport (SUCRt2)
   H+ [extracellular] + Sucrose [extracellular] -> H+ [cytoplasm] + Sucrose [cytoplasm]

106. Tetrahydrofolate secretion (THFte)
   5,6,7,8-Tetrahydrofolate [cytoplasm] -> 5,6,7,8-Tetrahydrofolate [extracellular]

107. thiamine transport via ABC system (THMabc)
   ATP [cytoplasm] + H2O [cytoplasm] + Thiamin [extracellular] -> ADP [cytoplasm] + H+ [cytoplasm] + phosphate [cytoplasm] + Thiamin [cytoplasm]
   Genes: (Blon_1886 and Blon_1887) or Blon_0323

108. L-threonine reversible transport via proton symport (THRt2r)
   H+ [extracellular] + L-threonine [extracellular] <-> H+ [cytoplasm] + L-threonine [cytoplasm]

109. trehalose  transport via ABC system (TREabc)
   ATP [cytoplasm] + H2O [cytoplasm] + Trehalose [extracellular] -> ADP [cytoplasm] + H+ [cytoplasm] + phosphate [cytoplasm] + Trehalose [cytoplasm]

110. L-tryptophan reversible transport via proton symport (TRPt2r)
   H+ [extracellular] + L-tryptophan [extracellular] <-> H+ [cytoplasm] + L-tryptophan [cytoplasm]
   Genes: Blon_2439

111. L-tyrosine reversible transport via proton symport (TYRt2r)
   H+ [extracellular] + L-tyrosine [extracellular] <-> H+ [cytoplasm] + L-tyrosine [cytoplasm]
   Genes: Blon_2439

112. uracil transport in via proton symport (URAt2)
   H+ [extracellular] + uracil [extracellular] -> H+ [cytoplasm] + uracil [cytoplasm]

113. Urea Transport via Facilitate Diffusion (UREAt)
   Urea [extracellular] <-> Urea [cytoplasm]

114. L-valine transport via ABC system (VALabc)
   ATP [cytoplasm] + H2O [cytoplasm] + L-valine [extracellular] -> ADP [cytoplasm] + H+ [cytoplasm] + phosphate [cytoplasm] + L-valine [cytoplasm]
   Genes: (Blon_0577 and Blon_0578 and Blon_0579 and Blon_0580 and Blon_0581) or (Blon_0753 and Blon_0754 and Blon_0755)

115. L-valine reversible transport via proton symport (VALt2r)
   H+ [extracellular] + L-valine [extracellular] <-> H+ [cytoplasm] + L-valine [cytoplasm]
   Genes: Blon_1094

116. xanthine transport in via proton symport (XANt2r)
   H+ [extracellular] + Xanthine [extracellular] <-> H+ [cytoplasm] + Xanthine [cytoplasm]
   Genes: Blon_0145 or Blon_1618

117. zinc transport via ABC system (ZNabc), EC 3.6.3.5
   ATP [cytoplasm] + H2O [cytoplasm] + Zinc [extracellular] -> ADP [cytoplasm] + H+ [cytoplasm] + phosphate [cytoplasm] + Zinc [cytoplasm]
   Genes: (Blon_1756 and Blon_1757 and Blon_1758) or (Blon_1757 and Blon_1758 and Blon_1963)

118. Major Facilitator(MFS) TCDB:2.A.1.14.6 (r2137)
   Chloride [extracellular] <-> Chloride [cytoplasm]
   Genes: Blon_0124 or Blon_1710

119. lactose permease (import) (LCTSMFSt)
   H+ [extracellular] + Lactose [extracellular] -> H+ [cytoplasm] + Lactose [cytoplasm]
   Genes: Blon_2331

120. TRAN_mglx
   Methylglyoxal [cytoplasm] -> Methylglyoxal [extracellular]

121. TRAN_lactgsh
   (R)-S-Lactoyglutathione [cytoplasm] -> (R)-S-Lactoyglutathione [extracellular]

122. TRAN_gsh
   Glutathione [cytoplasm] -> Glutathione [extracellular]

123. Urea transport via ABC system (periplasm) (UreaABCPP)
   ATP [cytoplasm] + H2O [cytoplasm] + Urea [extracellular] -> ADP [cytoplasm] + H+ [cytoplasm] + phosphate [cytoplasm] + Urea [cytoplasm]
   Genes: Blon_0104 and Blon_0105 and Blon_0106 and Blon_0107 and Blon_0108 and Blon_109

124. ABC transport of Lacto-N-biose (lnbABCt)
   ATP [cytoplasm] + H2O [cytoplasm] + Lacto-N-Biose [extracellular] -> ADP [cytoplasm] + H+ [cytoplasm] + phosphate [cytoplasm] + Lacto-N-Biose [cytoplasm]
   Genes: (Blon_2177 or Blon_0883) and Blon_2475 Closed in the default model.

125. ABC transport of Galacto-N-biose (gnbABCt)
   ATP [cytoplasm] + H2O [cytoplasm] + Galacto-N-Biose [extracellular] -> ADP [cytoplasm] + H+ [cytoplasm] + phosphate [cytoplasm] + Galacto-N-Biose [cytoplasm]
   Genes: (Blon_2177 or Blon_2350 or Blon_0883) and Blon_2475 Closed in the default model.

126. ABC transport of Lacto-N-tetraose (lntABCt)
   ATP [cytoplasm] + H2O [cytoplasm] + Lacto-N-tetraose [extracellular] -> ADP [cytoplasm] + H+ [cytoplasm] + phosphate [cytoplasm] + Lacto-N-tetraose [cytoplasm]
   Genes: (Blon_2177 or Blon_2344 or Blon_2347) and Blon_2475

127. ABC transport of Lacto-N-neotetraose (lnntABCt)
   ATP [cytoplasm] + H2O [cytoplasm] + Lacto-N-neotetraose [extracellular] -> ADP [cytoplasm] + H+ [cytoplasm] + phosphate [cytoplasm] + Lacto-N-neotetraose [cytoplasm]
   Genes: (Blon_2177 or Blon_2344 or Blon_2347) and Blon_2475

128. ABC transport of 2-Fucosyllactose (2flABCt)
   ATP [cytoplasm] + H2O [cytoplasm] + 2-fucosyllactose [extracellular] -> ADP [cytoplasm] + H+ [cytoplasm] + phosphate [cytoplasm] + 2-fucosyllactose [cytoplasm]
   Genes: (Blon_0343 or Blon_2202) and Blon_2475

129. ABC transport of 3-Fucosyllactose (3flABCt)
   ATP [cytoplasm] + H2O [cytoplasm] + 3-fucosyllactose [extracellular] -> ADP [cytoplasm] + H+ [cytoplasm] + phosphate [cytoplasm] + 3-fucosyllactose [cytoplasm]
   Genes: (Blon_0343 or Blon_2202) and Blon_2475

130. MFS permease of 6-Sialyllactose (6slMFSt)
   ATP [cytoplasm] + H2O [cytoplasm] + 6-sialyllactose [extracellular] -> ADP [cytoplasm] + H+ [cytoplasm] + phosphate [cytoplasm] + 6-sialyllactose [cytoplasm]
   Genes: Blon_2475

131. Copper transport via ABC system (Cuabc), EC 3.6.3.4
   ATP [cytoplasm] + Cu2+ [extracellular] + H2O [cytoplasm] -> ADP [cytoplasm] + Cu2+ [cytoplasm] + H+ [cytoplasm] + phosphate [cytoplasm]
   Genes: Blon_1851 or Blon_0251

132. Copper export via ATPase (Cut1), EC 3.6.3, 3.6.3.4
   ATP [cytoplasm] + Cu2+ [cytoplasm] + H2O [cytoplasm] -> ADP [cytoplasm] + Cu2+ [extracellular] + H+ [cytoplasm] + phosphate [cytoplasm]
   Genes: Blon_1851 or Blon_0251

133. magnesium transport via ABC system (MG2abc), EC 3.6.3.2
   ATP [cytoplasm] + H2O [cytoplasm] + magnesium [extracellular] -> ADP [cytoplasm] + H+ [cytoplasm] + magnesium [cytoplasm] + phosphate [cytoplasm]

134. magnesium transport in/out via permease (no H+) (MGt5)
   magnesium [cytoplasm] <-> magnesium [extracellular]
   Genes: Blon_1010

Genes: Blon_1480, Blon_2008, Blon_2420, Blon_0053, Blon_0055, Blon_0056, Blon_0832, Blon_0872, Blon_0178, Blon_2183, Blon_0134, Blon_1851, Blon_0251, Blon_1010, Blon_1648, Blon_0431, Blon_2444, Blon_2456, Blon_2457, Blon_2458, Blon_0044, Blon_0045, Blon_2357, Blon_2367, Blon_2368, Blon_2369, Blon_0250, Blon_2269, Blon_0577, Blon_0578, Blon_0579, Blon_0580, Blon_0581, Blon_0753, Blon_0754, Blon_0755, Blon_1094, Blon_2475, Blon_1719, Blon_1721, Blon_0089, Blon_0444, Blon_1705, Blon_2462, Blon_0223, Blon_0109, Blon_2439, Blon_0364, Blon_0365, Blon_0366, Blon_1635, Blon_0061, Blon_1695, Blon_0723, Blon_1886, Blon_1887, Blon_0323, Blon_0145, Blon_1618, Blon_1756, Blon_1757, Blon_1758, Blon_1963, Blon_0124, Blon_1710, Blon_2331, Blon_0104, Blon_0105, Blon_0106, Blon_0107, Blon_0108, Blon_109, Blon_2177, Blon_0883, Blon_2350, Blon_2344, Blon_2347, Blon_0343, Blon_2202